(95) Transporter- Organic sulphate in an organism or community that the file does not name
Subsystem of dec_sp_cf (Porthmeus/MeMoMe), a genome-scale metabolic model of an organism or community that the file does not name. It holds 5 reactions.

- methanesulfonate [extracellular space] + H2O [cytosol] + ATP [cytosol] => Phosphate [cytosol] + H+ [cytosol] + methanesulfonate [cytosol] + ADP [cytosol]. methanesulfonate transport via ABC system, no gene assigned.
- H2O [cytosol] + ATP [cytosol] + Sulfoacetate [extracellular space] => Phosphate [cytosol] + H+ [cytosol] + ADP [cytosol] + Sulfoacetate [cytosol]. sulfoacetate transport via ABC system, no gene assigned.
- H2O [cytosol] + ATP [cytosol] + hexanesulfonate [extracellular space] => Phosphate [cytosol] + H+ [cytosol] + ADP [cytosol] + hexanesulfonate [cytosol]. hexanesulfonate transport via ABC system, no gene assigned.
- ethanesulfonate [extracellular space] + H2O [cytosol] + ATP [cytosol] => Phosphate [cytosol] + ethanesulfonate [cytosol] + H+ [cytosol] + ADP [cytosol]. ethanesulfonate transport via ABC system, no gene assigned.
- butanesulfonate [extracellular space] + H2O [cytosol] + ATP [cytosol] => Phosphate [cytosol] + butanesulfonate [cytosol] + H+ [cytosol] + ADP [cytosol]. butanesulfonate transport via ABC system, no gene assigned.